Biosynthesis of amino acids - Synechocystis sp. PCC 6803
KEGG pathway syz01230
Organism: Synechocystis sp. PCC 6803 (Prokaryotes > Bacteria > Cyanobacteriota > Synechocystis)
Derived from the reference map by orthology, which does not show that the pathway is active here.
Class: Pathway map

This map presents a modular architecture of the biosynthesis pathways of twenty amino acids, which may be viewed as consisting of the core part and its extensions. The core part is the KEGG module for conversion of three-carbon compounds from glyceraldehyde-3P to pyruvate, together with the pathways around serine and glycine. This KEGG module is the most conserved one in the KEGG MODULE database and is found in almost all the completely sequenced genomes. The extensions are the pathways containing the reaction modules RM001, RM033, RM032, and RM002 for biosynthesis of branched-chain amino acids (left) and basic amino acids (bottom), and the pathways for biosynthesis of histidine and aromatic amino acids (top right). It is interesting to note that the so-called essential amino acids that cannot be synthesized in human and other organisms generally appear in these extensions. Furthermore, the bottom extension of basic amino acids appears to be most divergent containing multiple pathways for lysine biosynthesis and multiple gene sets for arginine biosynthesis.

Valine/isoleucine biosynthesis, pyruvate => valine / 2-oxobutanoate => isoleucine (module M00019, complete in this genome):
1) Pyruvate => (S)-2-Acetolactate. (S)-2-Acetolactate + CO2 <=> 2 Pyruvate (R00226, EC 2.2.1.6). Catalysed by acetolactate synthase I/II/III large subunit: ilvG (MYO_114130), ilvB (MYO_114210); acetolactate synthase I/III small subunit: ilvN (MYO_123360).
2) (S)-2-Acetolactate <=> 3-Hydroxy-3-methyl-2-oxobutanoic acid (R05071, EC 1.1.1.86). Catalysed by ketol-acid reductoisomerase: ilvC (MYO_129910).
3) 3-Hydroxy-3-methyl-2-oxobutanoic acid => (R)-2,3-Dihydroxy-3-methylbutanoate. (R)-2,3-Dihydroxy-3-methylbutanoate + NADP+ <=> 3-Hydroxy-3-methyl-2-oxobutanoic acid + NADPH + H+ (R04440, EC 1.1.1.86). Catalysed by ketol-acid reductoisomerase: ilvC.
- Alternative to steps 2-3: (S)-2-Acetolactate => (R)-2,3-Dihydroxy-3-methylbutanoate. (R)-2,3-Dihydroxy-3-methylbutanoate + NADP+ <=> (S)-2-Acetolactate + NADPH + H+ (R04439, EC 1.1.1.86). Catalysed by ketol-acid reductoisomerase: ilvC.
4) (R)-2,3-Dihydroxy-3-methylbutanoate => 3-Methyl-2-oxobutanoic acid. (R)-2,3-Dihydroxy-3-methylbutanoate <=> 3-Methyl-2-oxobutanoic acid + H2O (R04441, EC 4.2.1.9). Catalysed by dihydroxy-acid dehydratase: ilvD (MYO_131370).
5) 3-Methyl-2-oxobutanoic acid <=> L-Valine. L-Valine + 2-Oxoglutarate <=> 3-Methyl-2-oxobutanoic acid + L-Glutamate (R01214, EC 2.6.1.42). Catalysed by branched-chain amino acid aminotransferase: ilvE (MYO_128550).
6) New starting compound: 2-Oxobutanoate => (S)-2-Aceto-2-hydroxybutanoate. Pyruvate + 2-Oxobutanoate <=> (S)-2-Aceto-2-hydroxybutanoate + CO2 (R08648, EC 2.2.1.6). Catalysed by acetolactate synthase I/II/III large subunit: ilvG, ilvB; acetolactate synthase I/III small subunit: ilvN.
7) (S)-2-Aceto-2-hydroxybutanoate <=> (R)-3-Hydroxy-3-methyl-2-oxopentanoate (R05069, EC 1.1.1.86). Catalysed by ketol-acid reductoisomerase: ilvC.
8) (R)-3-Hydroxy-3-methyl-2-oxopentanoate => (R)-2,3-Dihydroxy-3-methylpentanoate. (R)-2,3-Dihydroxy-3-methylpentanoate + NADP+ <=> (R)-3-Hydroxy-3-methyl-2-oxopentanoate + NADPH + H+ (R05068, EC 1.1.1.86). Catalysed by ketol-acid reductoisomerase: ilvC.
9) (R)-2,3-Dihydroxy-3-methylpentanoate => (S)-3-Methyl-2-oxopentanoic acid. (R)-2,3-Dihydroxy-3-methylpentanoate <=> (S)-3-Methyl-2-oxopentanoic acid + H2O (R05070, EC 4.2.1.9). Catalysed by dihydroxy-acid dehydratase: ilvD.
10) (S)-3-Methyl-2-oxopentanoic acid <=> L-Isoleucine. L-Isoleucine + 2-Oxoglutarate <=> (S)-3-Methyl-2-oxopentanoic acid + L-Glutamate (R02199, EC 2.6.1.42). Catalysed by branched-chain amino acid aminotransferase: ilvE.

Lysine biosynthesis, DAP aminotransferase pathway, aspartate => lysine (module M00527, complete in this genome):
1) L-Aspartate => 4-Phospho-L-aspartate. ATP + L-Aspartate <=> ADP + 4-Phospho-L-aspartate (R00480, EC 2.7.2.4). Catalysed by aspartate kinase: lysC (MYO_130060).
2) 4-Phospho-L-aspartate => L-Aspartate 4-semialdehyde. L-Aspartate 4-semialdehyde + Orthophosphate + NADP+ <=> 4-Phospho-L-aspartate + NADPH + H+ (R02291, EC 1.2.1.11). Catalysed by aspartate-semialdehyde dehydrogenase: asd (MYO_129340).
3) L-Aspartate 4-semialdehyde => (2S,4S)-4-Hydroxy-2,3,4,5-tetrahydrodipicolinate. L-Aspartate 4-semialdehyde + Pyruvate <=> (2S,4S)-4-Hydroxy-2,3,4,5-tetrahydrodipicolinate + H2O (R10147, EC 4.3.3.7). Catalysed by 4-hydroxy-tetrahydrodipicolinate synthase: dapA (MYO_129350).
4) (2S,4S)-4-Hydroxy-2,3,4,5-tetrahydrodipicolinate => 2,3,4,5-Tetrahydrodipicolinate. 2,3,4,5-Tetrahydrodipicolinate + NAD+ + H2O <=> (2S,4S)-4-Hydroxy-2,3,4,5-tetrahydrodipicolinate + NADH + H+ (R04198, EC 1.17.1.8). Catalysed by 4-hydroxy-tetrahydrodipicolinate reductase: dapB (MYO_1660). Alternatively: 2,3,4,5-Tetrahydrodipicolinate + NADP+ + H2O <=> (2S,4S)-4-Hydroxy-2,3,4,5-tetrahydrodipicolinate + NADPH + H+ (R04199, EC 1.17.1.8). Catalysed by 4-hydroxy-tetrahydrodipicolinate reductase: dapB.
5) 2,3,4,5-Tetrahydrodipicolinate => LL-2,6-Diaminoheptanedioate. LL-2,6-Diaminoheptanedioate + 2-Oxoglutarate <=> 2,3,4,5-Tetrahydrodipicolinate + L-Glutamate + H2O (R07613, EC 2.6.1.83). Catalysed by LL-diaminopimelate aminotransferase: aspC (MYO_122650), MYO_126460.
6) LL-2,6-Diaminoheptanedioate <=> meso-2,6-Diaminoheptanedioate (R02735, EC 5.1.1.7). Catalysed by diaminopimelate epimerase: dapF (MYO_131150).
7) meso-2,6-Diaminoheptanedioate => L-Lysine. meso-2,6-Diaminoheptanedioate <=> L-Lysine + CO2 (R00451, EC 4.1.1.20). Catalysed by diaminopimelate decarboxylase: lysA (MYO_128940).

Glycolysis, core module involving three-carbon compounds (module M00002, complete in this genome):
1) Glycerone phosphate <=> D-Glyceraldehyde 3-phosphate. D-Glyceraldehyde 3-phosphate <=> Glycerone phosphate (R01015, EC 5.3.1.1). Catalysed by triosephosphate isomerase (TIM): tpi (MYO_122000).
2) D-Glyceraldehyde 3-phosphate <=> 3-Phospho-D-glyceroyl phosphate. D-Glyceraldehyde 3-phosphate + Orthophosphate + NAD+ <=> 3-Phospho-D-glyceroyl phosphate + NADH + H+ (R01061, EC 1.2.1.12, 1.2.1.59). Catalysed by glyceraldehyde 3-phosphate dehydrogenase (phosphorylating): gap1 (MYO_110440); glyceraldehyde-3-phosphate dehydrogenase (NAD(P)+) (phosphorylating): gap2 (MYO_129570). Alternatively: D-Glyceraldehyde 3-phosphate + Orthophosphate + NADP+ <=> 3-Phospho-D-glyceroyl phosphate + NADPH + H+ (R01063, EC 1.2.1.59). Catalysed by glyceraldehyde-3-phosphate dehydrogenase (NAD(P)+) (phosphorylating): gap2.
3) 3-Phospho-D-glyceroyl phosphate <=> 3-Phospho-D-glycerate. ATP + 3-Phospho-D-glycerate <=> ADP + 3-Phospho-D-glyceroyl phosphate (R01512, EC 2.7.2.3). Catalysed by phosphoglycerate kinase: pgk (MYO_119680).
4) 3-Phospho-D-glycerate <=> 2-Phospho-D-glycerate. 2-Phospho-D-glycerate <=> 3-Phospho-D-glycerate (R01518, EC 5.4.2.12). Catalysed by 2,3-bisphosphoglycerate-independent phosphoglycerate mutase: yibO (MYO_120590).
5) 2-Phospho-D-glycerate <=> Phosphoenolpyruvate. 2-Phospho-D-glycerate <=> Phosphoenolpyruvate + H2O (R00658, EC 4.2.1.11). Catalysed by enolase 1/2/3: eno (MYO_130790).
6) Phosphoenolpyruvate => Pyruvate. ATP + Pyruvate <=> ADP + Phosphoenolpyruvate (R00200, EC 2.7.1.40). Catalysed by pyruvate kinase: pykF (MYO_110090), pykF (MYO_126840).

Tryptophan biosynthesis, chorismate => tryptophan (module M00023, complete in this genome):
1) Chorismate => Anthranilate. Chorismate + Ammonia <=> Anthranilate + Pyruvate + H2O (R00985, EC 4.1.3.27). Catalysed by anthranilate synthase component I: trpE (MYO_11110); anthranilate synthase component II: trpG (MYO_123400). Alternatively: Chorismate + L-Glutamine <=> Anthranilate + Pyruvate + L-Glutamate (R00986, EC 4.1.3.27). Catalysed by anthranilate synthase component I: trpE; anthranilate synthase component II: trpG.
2) Anthranilate => N-(5-Phospho-D-ribosyl)anthranilate. N-(5-Phospho-D-ribosyl)anthranilate + Diphosphate <=> Anthranilate + 5-Phospho-alpha-D-ribose 1-diphosphate (R01073, EC 2.4.2.18). Catalysed by anthranilate phosphoribosyltransferase: trpD (MYO_110960).
3) N-(5-Phospho-D-ribosyl)anthranilate <=> 1-(2-Carboxyphenylamino)-1-deoxy-D-ribulose 5-phosphate (R03509, EC 5.3.1.24). Catalysed by phosphoribosylanthranilate isomerase: trpF (MYO_119840).
4) 1-(2-Carboxyphenylamino)-1-deoxy-D-ribulose 5-phosphate => Indoleglycerol phosphate. 1-(2-Carboxyphenylamino)-1-deoxy-D-ribulose 5-phosphate <=> Indoleglycerol phosphate + CO2 + H2O (R03508, EC 4.1.1.48). Catalysed by indole-3-glycerol phosphate synthase: trpC (MYO_129280).
5) Indoleglycerol phosphate => L-Tryptophan. L-Serine + Indoleglycerol phosphate <=> L-Tryptophan + D-Glyceraldehyde 3-phosphate + H2O (R02722, EC 4.2.1.20). Catalysed by tryptophan synthase alpha chain: trpA (MYO_12990); tryptophan synthase beta chain: trpB (MYO_129000).

Threonine biosynthesis, aspartate => homoserine => threonine (module M00018, complete in this genome):
1) L-Aspartate => 4-Phospho-L-aspartate. Reaction R00480 (lysC), as in step 1 of module M00527.
2) 4-Phospho-L-aspartate => L-Aspartate 4-semialdehyde. Reaction R02291 (asd), as in step 2 of module M00527.
3) L-Aspartate 4-semialdehyde => L-Homoserine. L-Homoserine + NAD+ <=> L-Aspartate 4-semialdehyde + NADH + H+ (R01773, EC 1.1.1.3). Catalysed by homoserine dehydrogenase: thrA (MYO_123860). Alternatively: L-Homoserine + NADP+ <=> L-Aspartate 4-semialdehyde + NADPH + H+ (R01775, EC 1.1.1.3). Catalysed by homoserine dehydrogenase: thrA.
4) L-Homoserine => O-Phospho-L-homoserine. ATP + L-Homoserine <=> ADP + O-Phospho-L-homoserine (R01771, EC 2.7.1.39). Catalysed by homoserine kinase: thrB (MYO_111250).
5) O-Phospho-L-homoserine => L-Threonine. O-Phospho-L-homoserine + H2O <=> L-Threonine + Orthophosphate (R01466, EC 4.2.3.1). Catalysed by threonine synthase: thrC (MYO_111920), thrC (MYO_117250).

Ornithine biosynthesis, glutamate => ornithine (module M00028, complete in this genome):
1) L-Glutamate => N-Acetyl-L-glutamate. Acetyl-CoA + L-Glutamate <=> CoA + N-Acetyl-L-glutamate (R00259, EC 2.3.1.1). Catalysed by glutamate N-acetyltransferase / amino-acid N-acetyltransferase: argJ (MYO_116480).
2) N-Acetyl-L-glutamate => N-Acetyl-L-glutamate 5-phosphate. ATP + N-Acetyl-L-glutamate <=> ADP + N-Acetyl-L-glutamate 5-phosphate (R02649, EC 2.7.2.8). Catalysed by acetylglutamate kinase: argB (MYO_17870).
3) N-Acetyl-L-glutamate 5-phosphate => N-Acetyl-L-glutamate 5-semialdehyde. N-Acetyl-L-glutamate 5-semialdehyde + Orthophosphate + NADP+ <=> N-Acetyl-L-glutamate 5-phosphate + NADPH + H+ (R03443, EC 1.2.1.38). Catalysed by N-acetyl-gamma-glutamyl-phosphate reductase: argC (MYO_126200).
4) N-Acetyl-L-glutamate 5-semialdehyde => N-Acetylornithine. N-Acetylornithine + 2-Oxoglutarate <=> N-Acetyl-L-glutamate 5-semialdehyde + L-Glutamate (R02283, EC 2.6.1.11). Catalysed by acetylornithine/N-succinyldiaminopimelate aminotransferase: argD (MYO_15900).
5) N-Acetylornithine => L-Ornithine. N-Acetylornithine + L-Glutamate <=> L-Ornithine + N-Acetyl-L-glutamate (R02282, EC 2.3.1.35). Catalysed by glutamate N-acetyltransferase / amino-acid N-acetyltransferase: argJ.

Pentose phosphate pathway, non-oxidative phase, fructose-6P => ribose-5P (module M00007, complete in this genome):
1) D-Fructose 6-phosphate + D-Glyceraldehyde 3-phosphate <=> D-Erythrose 4-phosphate + D-Xylulose 5-phosphate (R01067, EC 2.2.1.1). Catalysed by transketolase: tktA (MYO_17410).
2) D-Erythrose 4-phosphate + D-Fructose 6-phosphate <=> Sedoheptulose 7-phosphate + D-Glyceraldehyde 3-phosphate. Sedoheptulose 7-phosphate + D-Glyceraldehyde 3-phosphate <=> D-Erythrose 4-phosphate + D-Fructose 6-phosphate (R08575, EC 2.2.1.2). Catalysed by transaldolase: talB (MYO_12370).
3) Sedoheptulose 7-phosphate + D-Glyceraldehyde 3-phosphate <=> D-Ribose 5-phosphate + D-Xylulose 5-phosphate (R01641, EC 2.2.1.1). Catalysed by transketolase: tktA.
4) D-Xylulose 5-phosphate <=> D-Ribulose 5-phosphate. D-Ribulose 5-phosphate <=> D-Xylulose 5-phosphate (R01529, EC 5.1.3.1). Catalysed by ribulose-phosphate 3-epimerase: cfxE (MYO_115760).
5) D-Ribulose 5-phosphate <=> D-Ribose 5-phosphate. D-Ribose 5-phosphate <=> D-Ribulose 5-phosphate (R01056, EC 5.3.1.6). Catalysed by ribose 5-phosphate isomerase A: rpiA (MYO_124750); ribose 5-phosphate isomerase B: rpiB (MYO_117710).

Citrate cycle, first carbon oxidation, oxaloacetate => 2-oxoglutarate (module M00010, complete in this genome):
1) Oxaloacetate + Acetyl-CoA => Citrate. Citrate + CoA <=> Acetyl-CoA + H2O + Oxaloacetate (R00351, EC 2.3.3.5). Catalysed by 2-methylcitrate synthase: gltA (MYO_123220).
2) Citrate => Isocitrate. Citrate <=> cis-Aconitate + H2O (R01325, EC 4.2.1.3). Catalysed by aconitate hydratase 2 / 2-methylisocitrate dehydratase: MYO_130190. Then: Isocitrate <=> cis-Aconitate + H2O (R01900, EC 4.2.1.3). Catalysed by aconitate hydratase 2 / 2-methylisocitrate dehydratase: MYO_130190. Alternatively: Citrate <=> Isocitrate (R01324, EC 4.2.1.3). Catalysed by aconitate hydratase 2 / 2-methylisocitrate dehydratase: MYO_130190.
3) Isocitrate => 2-Oxoglutarate. Isocitrate + NADP+ <=> Oxalosuccinate + NADPH + H+ (R01899, EC 1.1.1.42). Catalysed by isocitrate dehydrogenase: icd (MYO_12610). Then: Oxalosuccinate <=> 2-Oxoglutarate + CO2 (R00268, EC 1.1.1.42). Catalysed by isocitrate dehydrogenase: icd. Alternatively: Isocitrate + NADP+ <=> 2-Oxoglutarate + CO2 + NADPH + H+ (R00267, EC 1.1.1.42). Catalysed by isocitrate dehydrogenase: icd.

Proline biosynthesis, glutamate => proline (module M00015, complete in this genome):
1) L-Glutamate => L-Glutamyl 5-phosphate. ATP + L-Glutamate <=> ADP + L-Glutamyl 5-phosphate (R00239, EC 2.7.2.11). Catalysed by glutamate 5-kinase: proB (MYO_15260).
2) L-Glutamyl 5-phosphate => L-Glutamate 5-semialdehyde. L-Glutamate 5-semialdehyde + Orthophosphate + NADP+ <=> L-Glutamyl 5-phosphate + NADPH + H+ (R03313, EC 1.2.1.41). Catalysed by glutamate-5-semialdehyde dehydrogenase: proA (MYO_123670), proA (MYO_124610).
3) L-Glutamate 5-semialdehyde => (S)-1-Pyrroline-5-carboxylate. L-Glutamate 5-semialdehyde <=> (S)-1-Pyrroline-5-carboxylate + H2O (R03314). Non-enzymatic.
4) (S)-1-Pyrroline-5-carboxylate => L-Proline. L-Proline + NADP+ <=> (S)-1-Pyrroline-5-carboxylate + NADPH + H+ (R01251, EC 1.5.1.2). Catalysed by pyrroline-5-carboxylate reductase: proC (MYO_130090).

Arginine biosynthesis, ornithine => arginine (module M00844, complete in this genome):
1) Carbamoyl phosphate + L-Ornithine => L-Citrulline. Carbamoyl phosphate + L-Ornithine <=> Orthophosphate + L-Citrulline (R01398, EC 2.1.3.3). Catalysed by ornithine carbamoyltransferase: argF (MYO_129120).
2) L-Citrulline + L-Aspartate => N-(L-Arginino)succinate. ATP + L-Citrulline + L-Aspartate <=> AMP + Diphosphate + N-(L-Arginino)succinate (R01954, EC 6.3.4.5). Catalysed by argininosuccinate synthase: argG (MYO_131710).
3) N-(L-Arginino)succinate => L-Arginine + Fumarate. N-(L-Arginino)succinate <=> Fumarate + L-Arginine (R01086, EC 4.3.2.1). Catalysed by argininosuccinate lyase: argH (MYO_17150).

Cysteine biosynthesis, serine => cysteine (module M00021, complete in this genome):
1) L-Serine => O-Acetyl-L-serine. L-Serine + Acetyl-CoA <=> O-Acetyl-L-serine + CoA (R00586, EC 2.3.1.30). Catalysed by serine O-acetyltransferase: cysE (MYO_116070).
2) O-Acetyl-L-serine + Hydrogen sulfide => L-Cysteine. O-Acetyl-L-serine + Hydrogen sulfide <=> L-Cysteine + Acetate (R00897, EC 2.5.1.47). Catalysed by cysteine synthase: cysM (MYO_1860), cysK (MYO_18820).

Histidine biosynthesis, PRPP => histidine (module M00026, partly present):
1) 5-Phospho-alpha-D-ribose 1-diphosphate => 1-(5-Phospho-D-ribosyl)-ATP. 1-(5-Phospho-D-ribosyl)-ATP + Diphosphate <=> ATP + 5-Phospho-alpha-D-ribose 1-diphosphate (R01071, EC 2.4.2.17). Catalysed by ATP phosphoribosyltransferase: hisG (MYO_129200); ATP phosphoribosyltransferase regulatory subunit: hisS (MYO_130310).
2) 1-(5-Phospho-D-ribosyl)-ATP => Phosphoribosyl-AMP. 1-(5-Phospho-D-ribosyl)-ATP + H2O <=> Phosphoribosyl-AMP + Diphosphate (R04035, EC 3.6.1.31). Catalysed by phosphoribosyl-AMP cyclohydrolase / phosphoribosyl-ATP pyrophosphohydrolase: hisI (MYO_132050).
3) Phosphoribosyl-AMP => 5-(5-Phospho-D-ribosylaminoformimino)-1-(5-phosphoribosyl)-imidazole-4-carboxamide. Phosphoribosyl-AMP + H2O <=> 5-(5-Phospho-D-ribosylaminoformimino)-1-(5-phosphoribosyl)-imidazole-4-carboxamide (R04037, EC 3.5.4.19). Catalysed by phosphoribosyl-AMP cyclohydrolase / phosphoribosyl-ATP pyrophosphohydrolase: hisI.
4) 5-(5-Phospho-D-ribosylaminoformimino)-1-(5-phosphoribosyl)-imidazole-4-carboxamide <=> N-(5'-Phospho-D-1'-ribulosylformimino)-5-amino-1-(5''-phospho-D-ribosyl)-4-imidazolecarboxamide (R04640, EC 5.3.1.16). Catalysed by phosphoribosylformimino-5-aminoimidazole carboxamide ribotide isomerase: hisA (MYO_129930).
5) N-(5'-Phospho-D-1'-ribulosylformimino)-5-amino-1-(5''-phospho-D-ribosyl)-4-imidazolecarboxamide => D-erythro-1-(Imidazol-4-yl)glycerol 3-phosphate. N-(5'-Phospho-D-1'-ribulosylformimino)-5-amino-1-(5''-phospho-D-ribosyl)-4-imidazolecarboxamide + L-Glutamine <=> D-erythro-1-(Imidazol-4-yl)glycerol 3-phosphate + 1-(5'-Phosphoribosyl)-5-amino-4-imidazolecarboxamide + L-Glutamate (R04558, EC 4.3.2.10). Catalysed by imidazole glycerol-phosphate synthase subunit HisF: hisF (MYO_116320); imidazole glycerol-phosphate synthase subunit HisH: hisH (MYO_126210).
6) D-erythro-1-(Imidazol-4-yl)glycerol 3-phosphate => 3-(Imidazol-4-yl)-2-oxopropyl phosphate. D-erythro-1-(Imidazol-4-yl)glycerol 3-phosphate <=> 3-(Imidazol-4-yl)-2-oxopropyl phosphate + H2O (R03457, EC 4.2.1.19). Catalysed by imidazoleglycerol-phosphate dehydratase: hisB (MYO_126340).
7) 3-(Imidazol-4-yl)-2-oxopropyl phosphate => L-Histidinol phosphate. L-Histidinol phosphate + 2-Oxoglutarate <=> 3-(Imidazol-4-yl)-2-oxopropyl phosphate + L-Glutamate (R03243, EC 2.6.1.9). Catalysed by histidinol-phosphate aminotransferase: hisC (MYO_112970).
8) L-Histidinol phosphate => L-Histidinol. Reaction R03013. No gene is listed for this step.
9) L-Histidinol => L-Histidinal. L-Histidinol + NAD+ <=> L-Histidinal + NADH + H+ (R03012, EC 1.1.1.23). Catalysed by histidinol dehydrogenase: hisD (MYO_13910), hisD (MYO_15100).
10) L-Histidinal => L-Histidine. L-Histidinal + H2O + NAD+ <=> L-Histidine + NADH + H+ (R01163, EC 1.1.1.23). Catalysed by histidinol dehydrogenase: hisD.

Shikimate pathway, phosphoenolpyruvate + erythrose-4P => chorismate (module M00022, partly present):
1) Phosphoenolpyruvate + D-Erythrose 4-phosphate => 2-Dehydro-3-deoxy-D-arabino-heptonate 7-phosphate. Phosphoenolpyruvate + D-Erythrose 4-phosphate + H2O <=> 2-Dehydro-3-deoxy-D-arabino-heptonate 7-phosphate + Orthophosphate (R01826, EC 2.5.1.54). Catalysed by 3-deoxy-7-phosphoheptulonate synthase: ccmA (MYO_13070).
2) 2-Dehydro-3-deoxy-D-arabino-heptonate 7-phosphate => 3-Dehydroquinate. 2-Dehydro-3-deoxy-D-arabino-heptonate 7-phosphate <=> 3-Dehydroquinate + Orthophosphate (R03083, EC 4.2.3.4). Catalysed by 3-dehydroquinate synthase: aroB (MYO_115060).
3) 3-Dehydroquinate => 3-Dehydroshikimate. 3-Dehydroquinate <=> 3-Dehydroshikimate + H2O (R03084, EC 4.2.1.10). Catalysed by 3-dehydroquinate dehydratase II: aroQ (MYO_18290).
4) 3-Dehydroshikimate => Shikimate. Reaction R02413. No gene is listed for this step.
5) Shikimate => Shikimate 3-phosphate. ATP + Shikimate <=> ADP + Shikimate 3-phosphate (R02412, EC 2.7.1.71). Catalysed by shikimate kinase: aroK (MYO_12360).
6) Shikimate 3-phosphate => 5-O-(1-Carboxyvinyl)-3-phosphoshikimate. Phosphoenolpyruvate + Shikimate 3-phosphate <=> Orthophosphate + 5-O-(1-Carboxyvinyl)-3-phosphoshikimate (R03460, EC 2.5.1.19). Catalysed by 3-phosphoshikimate 1-carboxyvinyltransferase: aroA (MYO_119230).
7) 5-O-(1-Carboxyvinyl)-3-phosphoshikimate => Chorismate. 5-O-(1-Carboxyvinyl)-3-phosphoshikimate <=> Chorismate + Orthophosphate (R01714, EC 4.2.3.5). Catalysed by chorismate synthase: aroC (MYO_18460).

Phenylalanine biosynthesis, chorismate => phenylpyruvate => phenylalanine (module M00024, partly present):
1) Chorismate <=> Prephenate (R01715, EC 5.4.99.5). Catalysed by chorismate mutase: aroH (MYO_126910).
2) Prephenate => Phenylpyruvate. Prephenate <=> Phenylpyruvate + H2O + CO2 (R01373, EC 4.2.1.51). Catalysed by prephenate dehydratase: pheA (MYO_12480).
3) Phenylpyruvate => L-Phenylalanine. L-Phenylalanine + 2-Oxoglutarate <=> Phenylpyruvate + L-Glutamate (R00694, EC 2.6.1.1, 2.6.1.9). Catalysed by aspartate aminotransferase: aspC (MYO_123210); histidinol-phosphate aminotransferase: hisC.

Isoleucine biosynthesis, pyruvate => 2-oxobutanoate (module M00535, partly present):
1) Pyruvate => (R)-2-Methylmalate. Reaction R07399. No gene is listed for this step.
2) (R)-2-Methylmalate => 2-Methylmaleate. (R)-2-Methylmalate <=> 2-Methylmaleate + H2O (R03896, EC 4.2.1.35). Catalysed by 3-isopropylmalate/(R)-2-methylmalate dehydratase large subunit: leuC (MYO_130680); 3-isopropylmalate/(R)-2-methylmalate dehydratase small subunit: leuD (MYO_117410).
3) 2-Methylmaleate => D-erythro-3-Methylmalate. 2-Methylmaleate + H2O <=> D-erythro-3-Methylmalate (R03898, EC 4.2.1.35). Catalysed by 3-isopropylmalate/(R)-2-methylmalate dehydratase large subunit: leuC; 3-isopropylmalate/(R)-2-methylmalate dehydratase small subunit: leuD.
4) D-erythro-3-Methylmalate => 2-Oxobutanoate. 2-Oxobutanoate + CO2 + NADH + H+ <=> D-erythro-3-Methylmalate + NAD+ (R00994, EC 1.1.1.85). Catalysed by 3-isopropylmalate dehydrogenase: leuB (MYO_114650).

Formaldehyde assimilation, ribulose monophosphate pathway (module M00345, partly present):
1) D-Ribulose 5-phosphate + Formaldehyde <=> D-arabino-Hex-3-ulose 6-phosphate. Reaction R05338. No gene is listed for this step.
2) D-arabino-Hex-3-ulose 6-phosphate <=> D-Fructose 6-phosphate. Reaction R05339. No gene is listed for this step.
3) D-Fructose 6-phosphate <=> D-Fructose 1,6-bisphosphate. ATP + D-Fructose 6-phosphate <=> ADP + D-Fructose 1,6-bisphosphate (R00756, EC 2.7.1.11). Catalysed by ATP-dependent phosphofructokinase / diphosphate-dependent phosphofructokinase: pfkA (MYO_12710), pfkA (MYO_128330).
4) D-Fructose 1,6-bisphosphate <=> D-Glyceraldehyde 3-phosphate. D-Fructose 1,6-bisphosphate <=> Glycerone phosphate + D-Glyceraldehyde 3-phosphate (R01068, EC 4.1.2.13). Catalysed by fructose-bisphosphate aldolase, class I: fda (MYO_118460); fructose-bisphosphate aldolase, class II: cbbA (MYO_122430).

Further reactions:
- N-Succinyl-2-L-amino-6-oxoheptanedioate => N-Succinyl-LL-2,6-diaminoheptanedioate. N-Succinyl-LL-2,6-diaminoheptanedioate + 2-Oxoglutarate <=> N-Succinyl-2-L-amino-6-oxoheptanedioate + L-Glutamate (R04475, EC 2.6.1.17). Catalysed by acetylornithine/N-succinyldiaminopimelate aminotransferase: argD.
- L-Homocysteine => L-Methionine. 5-Methyltetrahydrofolate + L-Homocysteine <=> Tetrahydrofolate + L-Methionine (R00946, EC 2.1.1.13). Catalysed by 5-methyltetrahydrofolate--homocysteine methyltransferase: metH (MYO_125000).
- L-Threonine => 2-Oxobutanoate. L-Threonine <=> 2-Oxobutanoate + Ammonia (R00996, EC 4.3.1.19). Catalysed by threonine dehydratase: ilvA (MYO_18370).
- L-Methionine => S-Adenosyl-L-methionine. Orthophosphate + Diphosphate + S-Adenosyl-L-methionine <=> ATP + L-Methionine + H2O (R00177, EC 2.5.1.6). Catalysed by S-adenosylmethionine synthetase: metX (MYO_13140).
- 3-Phospho-D-glycerate <=> 3-Phosphonooxypyruvate. 3-Phospho-D-glycerate + NAD+ <=> 3-Phosphonooxypyruvate + NADH + H+ (R01513, EC 1.1.1.95). Catalysed by D-3-phosphoglycerate dehydrogenase / 2-oxoglutarate reductase: serA (MYO_113140).
- 3-(4-Hydroxyphenyl)pyruvate => L-Tyrosine. L-Tyrosine + 2-Oxoglutarate <=> 3-(4-Hydroxyphenyl)pyruvate + L-Glutamate (R00734, EC 2.6.1.1, 2.6.1.9). Catalysed by aspartate aminotransferase: aspC; histidinol-phosphate aminotransferase: hisC.
- L-Arogenate => L-Phenylalanine. L-Arogenate <=> L-Phenylalanine + H2O + CO2 (R00691, EC 4.2.1.51). Catalysed by prephenate dehydratase: pheA.
- D-Ribose 5-phosphate => 5-Phospho-alpha-D-ribose 1-diphosphate. ATP + D-Ribose 5-phosphate <=> AMP + 5-Phospho-alpha-D-ribose 1-diphosphate (R01049, EC 2.7.6.1). Catalysed by ribose-phosphate pyrophosphokinase: prsA (MYO_126670).
- 3-Methyl-2-oxobutanoic acid => alpha-Isopropylmalate. alpha-Isopropylmalate + CoA <=> Acetyl-CoA + 3-Methyl-2-oxobutanoic acid + H2O (R01213, EC 2.3.3.13). Catalysed by 2-isopropylmalate synthase: leuA (MYO_118060), leuA (MYO_121360).
- alpha-Isopropylmalate => (2R,3S)-3-Isopropylmalate. (2R,3S)-3-Isopropylmalate <=> alpha-Isopropylmalate (R10170, EC 4.2.1.33). Catalysed by 3-isopropylmalate/(R)-2-methylmalate dehydratase large subunit: leuC; 3-isopropylmalate/(R)-2-methylmalate dehydratase small subunit: leuD.
- (2R,3S)-3-Isopropylmalate => 4-Methyl-2-oxopentanoate. (2R,3S)-3-Isopropylmalate + NAD+ <=> 4-Methyl-2-oxopentanoate + CO2 + NADH + H+ (R10052, EC 1.1.1.85). Catalysed by 3-isopropylmalate dehydrogenase: leuB.
- L-Aspartate <=> Oxaloacetate. L-Aspartate + 2-Oxoglutarate <=> Oxaloacetate + L-Glutamate (R00355, EC 2.6.1.1). Catalysed by aspartate aminotransferase: aspC.
- L-Glutamate => L-Glutamine. ATP + L-Glutamate + Ammonia <=> ADP + Orthophosphate + L-Glutamine (R00253, EC 6.3.1.2). Catalysed by glutamine synthetase: glnN (MYO_119570), glnA (MYO_14850).
- L-Glutamine => L-Glutamate. 2 L-Glutamate + NADP+ <=> L-Glutamine + 2-Oxoglutarate + NADPH + H+ (R00114, EC 1.4.1.13). Catalysed by glutamate synthase (NADPH) small chain: gltD (MYO_12010).
- Glycine <=> L-Serine. 5,10-Methylenetetrahydrofolate + Glycine + H2O <=> Tetrahydrofolate + L-Serine (R00945, EC 2.1.2.1). Catalysed by glycine hydroxymethyltransferase: gylA (MYO_15540).
- L-Serine => Pyruvate. L-Serine <=> Pyruvate + Ammonia (R00220, EC 4.3.1.19). Catalysed by threonine dehydratase: ilvA.
- (S)-1-Pyrroline-5-carboxylate => L-Proline. L-Proline + NAD+ <=> (S)-1-Pyrroline-5-carboxylate + NADH + H+ (R01248, EC 1.5.1.2). Catalysed by pyrroline-5-carboxylate reductase: proC.
- O-Phospho-L-serine => L-Cysteine. O-Phospho-L-serine + Hydrogen sulfide <=> L-Cysteine + Orthophosphate (R07274, EC 2.5.1.47). Catalysed by cysteine synthase: cysM, cysK.
- L-Histidinol => L-Histidine. L-Histidinol + 2 NAD+ + H2O <=> L-Histidine + 2 NADH + 2 H+ (R01158, EC 1.1.1.23). Catalysed by histidinol dehydrogenase: hisD.
- L-Leucine <=> 4-Methyl-2-oxopentanoate. L-Leucine + 2-Oxoglutarate <=> 4-Methyl-2-oxopentanoate + L-Glutamate (R01090, EC 2.6.1.42). Catalysed by branched-chain amino acid aminotransferase: ilvE.

Modules complete in this genome:
- Lysine biosynthesis, DAP aminotransferase pathway, aspartate => lysine (M00527)
- Valine/isoleucine biosynthesis, pyruvate => valine / 2-oxobutanoate => isoleucine (M00019)
- Cysteine biosynthesis, serine => cysteine (M00021)
- Tryptophan biosynthesis, chorismate => tryptophan (M00023)
- Ornithine biosynthesis, glutamate => ornithine (M00028)
- Citrate cycle, first carbon oxidation, oxaloacetate => 2-oxoglutarate (M00010)
- Glycolysis, core module involving three-carbon compounds (M00002)
- PRPP biosynthesis, ribose-5P => PRPP (M00005)
- Pentose phosphate pathway, non-oxidative phase, fructose-6P => ribose-5P (M00007)
- Proline biosynthesis, glutamate => proline (M00015)
- Threonine biosynthesis, aspartate => homoserine => threonine (M00018)
- Isoleucine biosynthesis, threonine => 2-oxobutanoate => isoleucine (M00570)
- Leucine biosynthesis, 2-oxoisovalerate => 2-oxoisocaproate (M00432)
- Arginine biosynthesis, ornithine => arginine (M00844)
